One subsystem of Model Exported from COBRA Toolbox (emilpaulitz/PCM), a genome-scale metabolic model of an organism or community that the file does not name: 4 reactions and 4 genes.

1. 13-lipoperoxidase, EC 1.13.11.12
   O2, oxygen [chloroplast] + [FA0101] FA 18:3(9Z,12Z,15Z) [chloroplastMembrane] => [FA0200] FA 18:3;O2 [(9Z,11E,15Z)-(13S)-Hydroperoxyoctadeca-9,11,15-trienoate] [chloroplastMembrane]
   Genes: LOC4345994

2. Allene oxide synthase, EC 4.2.1.92
   [FA0200] FA 18:3;O2 [(9Z,11E,15Z)-(13S)-Hydroperoxyoctadeca-9,11,15-trienoate] [chloroplastMembrane] => H2O, water [chloroplast] + [FA0200] FA 18:4;O [(9Z)-(13S)-12,13-Epoxyoctadeca-9,11,15-trienoate] [chloroplastMembrane]
   Genes: LOC4334233

3. Allene oxide cyclase, EC 5.3.99.6
   [FA0200] FA 18:4;O [(9Z)-(13S)-12,13-Epoxyoctadeca-9,11,15-trienoate] => [FA0201] FA 18:4;O [(15Z)-12-Oxophyto-10,15-dienoate]  (chloroplastMembrane)
   Genes: LOC4333201

4. (9S,13S)-10,11-dihydro-12-oxo-15-phytoenoate:NADP+ 4-oxidoreductasee, EC 1.3.1.42
   NADP+ + (9S,13S,15Z)-12-Oxo-10,11-dihydrophyto-15-enoate <=> NADPH + H+, proton + (9S,13S,15Z)-12-Oxophyto-10,15-dienoate  (chloroplast)
   Genes: LOC4340490

Subsystem: MetaCyc:jasmonic acid biosynthesis